ATP-driven transport in Mycobacterium tuberculosis H37Rv
Subsystem of sMtb_BiGG_Identifiers (Braden-Griebel/mycogeneexplorer), a genome-scale metabolic model of Mycobacterium tuberculosis H37Rv. It holds 8 reactions and 6 genes.
The model file names no subsystems; reactions are grouped by the subsystem or pathway that their identifiers have in BiGG, VMH, KEGG or MetaCyc, so a group may be only a fragment of its pathway.

1. L-lysine transport via ABC system, EC 3.6.3.21
   ATP [cytosol] + H2O [cytosol] + L-Lysine [extracellular space] -> ADP [cytosol] + L-Lysine [cytosol] + Orthophosphate [cytosol]
   Genes: rocE [Rv2320c]

2. MNXR3354, EC 3.6.3.21
   ATP [cytosol] + H2O [cytosol] + L-Lysine [cytosol] -> ADP [cytosol] + L-Lysine [extracellular space] + Orthophosphate [cytosol]
   Genes: rocE [Rv2320c]

3. T00188b
   ATP [cytosol] + H2O [cytosol] + L-Threonine [cytosol] -> ADP [cytosol] + Orthophosphate [cytosol] + L-Threonine [extracellular space]

4. L-threonine transport via ABC system
   ATP [cytosol] + H2O [cytosol] + L-Threonine [extracellular space] -> ADP [cytosol] + Orthophosphate [cytosol] + L-Threonine [cytosol]

5. T00152b
   L-Asparagine [cytosol] + ATP [cytosol] + H2O [cytosol] -> ADP [cytosol] + L-Asparagine [extracellular space] + Orthophosphate [cytosol]
   Genes: ansP2 [Rv0346c]

6. T00152a
   L-Asparagine [extracellular space] + ATP [cytosol] + H2O [cytosol] -> ADP [cytosol] + L-Asparagine [cytosol] + Orthophosphate [cytosol]
   Genes: ansP2 [Rv0346c]

7. MNXR785, EC 3.6.3.21
   L-Arginine [cytosol] + ATP [cytosol] + H2O [cytosol] -> ADP [cytosol] + L-Arginine [extracellular space] + Orthophosphate [cytosol]
   Genes: gabP [Rv0522] or rocE [Rv2320c] or Rv3253c or Rv1999c or Rv1979c

8. L-arginine transport via ABC system, EC 3.6.3.21
   L-Arginine [extracellular space] + ATP [cytosol] + H2O [cytosol] -> ADP [cytosol] + L-Arginine [cytosol] + Orthophosphate [cytosol]
   Genes: gabP [Rv0522] or rocE [Rv2320c] or Rv3253c or Rv1999c or Rv1979c

Genes: rocE, ansP2, gabP, Rv3253c, Rv1999c, Rv1979c